A KEGG organism pathway
Organism: Methanothermobacter sp. EMTCatA1 (Prokaryotes > Archaea > Methanobacteriota > Methanothermobacter)
Derived from the reference map by orthology, which does not show that the pathway is active here.

## Reactions
- Biotin => Biotinyl-5'-AMP. ATP + Biotin <=> Diphosphate + Biotinyl-5'-AMP (R01074, EC 6.3.4.15). Catalysed by BirA family transcriptional regulator, biotin operon repressor / biotin---[acetyl-CoA-carboxylase] ligase: birA (tca_01854).
- Biotinyl-5'-AMP => Holo-[carboxylase]. Biotinyl-5'-AMP + Apo-[carboxylase] <=> AMP + Holo-[carboxylase] (R05145, EC 6.3.4.15). Catalysed by BirA family transcriptional regulator, biotin operon repressor / biotin---[acetyl-CoA-carboxylase] ligase: birA.

This pathway is Biotin metabolism - Methanothermobacter sp. EMTCatA1.
KEGG pathway mete00780
Class: Metabolism > Metabolism of cofactors and vitamins

Biotin (vitamin H or vitamin B7) is the essential cofactor of biotin-dependent carboxylases, such as pyruvate carboxylase and acetyl-CoA carboxylase. Mammals cannot synthesize biotin, while in bacteria, fungi, and plants it is synthesized from pimelate thioester through different pathways. In E. coli and many organisms, pimelate thioester is derived from malonyl-ACP. The pathway starts with the methylation to malonyl-ACP methyl ester, followed by the fatty acid chain elongation cycle to form pimeloyl-ACP methyl ester, which is then demethylated to form pimeloyl-ACP. Pimeloyl-ACP is converted to biotin through the final four steps in the biotin bicyclic ring assembly, which are conserved among biotin-producing organisms. In B. subtilis, biotin is derived from pimeloyl-ACP formed by oxidative cleavage of long-chain acyl-ACPs. Some bacteria synthesize biotin from pimeloyl-CoA derived from pimelate. Biotin is covalently attached to biotin-dependent carboxylase by biotin protein ligase, also known as holocarboxylase synthase in mammals, to form an active holocarboxylase. After degradation of the biotinylated carboxylase into biocytin, it is further degraded by biotinidase to release free biotin, which is recycled in holocarboxylase synthesis. Biotin is catabolized by beta-oxidation of the valeric acid side chain or oxidation of sulfur in the heterocyclic ring.
